Path2Models BMID000000140591: Reactions with no subsystem (part 3 of 3)
Organism: Liberibacter solanacearum (strain CLso-ZC1)
363 reactions and 197 genes.

254. MNXR24323_i, EC 3.1.26.12
   RNase G degradation substrate mRNA ⇌ 2 a single-stranded RNA  (intracellular)
   Genes: MetaCyc_GHHM_88_MONOMER or MetaCyc_GHHM_169_MONOMER

255. MNXR19663_i, EC 3.1.26.3
   RNase III mRNA processing substrate ⇌ RNase III processing product mRNA + 2 a single-stranded RNA  (intracellular)
   Genes: MetaCyc_GHHM_88_MONOMER or MetaCyc_GHHM_634_MONOMER

256. MNXR38000_i, EC 2.7.7.56
   ribonucleoside diphosphate + an uncharged tRNA ⇌ a tRNA precursor with a short 3' extension + phosphate  (intracellular)
   Genes: MetaCyc_GHHM_85_MONOMER

257. MNXR38001_i, EC 3.1.13.5
   a tRNA precursor with a 5' extension and a short 3' extension ⇌ a tRNA precursor with a 5' extension + a nucleoside monophosphate  (intracellular)
   Genes: MetaCyc_GHHM_441_MONOMER

258. MNXR37999_i, EC 2.7.7.56
   ribonucleoside diphosphate + a tRNA precursor with a 5' extension ⇌ a tRNA precursor with a 5' extension and a short 3' extension + phosphate  (intracellular)
   Genes: MetaCyc_GHHM_85_MONOMER

259. MNXR24313_i, EC 3.1.26.12
   a polycistronic tRNA precursor ⇌ a tRNA precursor with a 5' extension and a short 3' extension + a polycistronic tRNA precursor  (intracellular)
   Genes: MetaCyc_GHHM_88_MONOMER or MetaCyc_GHHM_169_MONOMER

260. MNXR37998_i, EC 3.1.13.1
   a tRNA precursor with a 5' extension and a long 3' trailer ⇌ a tRNA precursor with a 5' extension and a short 3' extension + a nucleoside monophosphate  (intracellular)
   Genes: MetaCyc_GHHM_88_MONOMER

261. MNXR61670_i, EC 3.1.4.1
   H2O + oligonucleotide ⇌ a nucleoside monophosphate + oligonucleotide  (intracellular)
   Genes: MetaCyc_GHHM_421_MONOMER

262. MNXR36848_i, EC 3.1.13.1
   a nucleoside monophosphate ⇌ RNase II degradation substrate mRNA  (intracellular)
   Genes: MetaCyc_GHHM_88_MONOMER

263. MNXR36846_i, EC 3.1.11.2
   DNA ⇌ DNA + a nucleoside monophosphate  (intracellular)
   Genes: MetaCyc_GHHM_1151_MONOMER

264. MNXR37944_i, EC 3.1.13.1
   a tRNA precursor with a 5' extension and a long 3' trailer ⇌ a tRNA precursor with a 5' extension + a nucleoside monophosphate  (intracellular)

265. MNXR61655_i, EC 3.1.26.4
   H2O + a RNA-DNA hybrid ⇌ DNA + a nucleoside monophosphate  (intracellular)
   Genes: MetaCyc_GHHM_274_MONOMER or MetaCyc_GHHM_747_MONOMER

266. MNXR61738_i, EC 3.2.2.21
   DNA + an alkylated nucleobase ⇌ an alkylated DNA + H2O  (intracellular)
   Genes: MetaCyc_GHHM_1188_MONOMER

267. MNXR36914_i, EC 3.2.2.23
   DNA + 2,6-diamino-5-formamido-4-hydroxypyrimidine ⇌ a DNA containing ring-opened 7-methylguanine + H2O  (intracellular)
   Genes: MetaCyc_GHHM_80_MONOMER

268. MNXR24306_i, EC 3.1.26.12
   a polycistronic tRNA precursor ⇌ a polycistronic tRNA precursor + a tRNA precursor with a 5' extension and a long 3' trailer  (intracellular)
   Genes: MetaCyc_GHHM_88_MONOMER or MetaCyc_GHHM_169_MONOMER

269. MNXR24126_i
   diphosphate(3-) + AMP + a tRNA 2-thiouridine34 + a [TusE sulfur carrier protein]-L-cysteine ⇌ a tRNA uridine34 + a [TusE sulfur carrier protein]-S-sulfanylcysteine + ATP  (intracellular)
   Genes: MetaCyc_GHHM_1053_MONOMER

270. MNXR63935_i, EC 2.5.1.75
   Dimethylallyl diphosphate + polynucleotide ⇌ diphosphate(3-) + a tRNA containing N6-dimethylallyladenosine  (intracellular)
   Genes: MetaCyc_GHHM_780_MONOMER

271. MNXR63392_i, EC 2.5.1.-
   Dimethylallyl diphosphate + 3-methyl-1-(2,4,6-trihydroxyphenyl)butan-1-one ⇌ H(+) + 4-prenylphlorisovalerophenone + diphosphate(3-)  (intracellular)
   Genes: MetaCyc_GHHM_914_MONOMER

272. MNXR63391_i, EC 2.5.1.-
   diphosphate(3-) + diprenylphlorisovalerophenone ⇌ 4-prenylphlorisovalerophenone + Dimethylallyl diphosphate  (intracellular)
   Genes: MetaCyc_GHHM_914_MONOMER

273. MNXR63394_i, EC 2.5.1.-
   diphosphate(3-) + diprenylphlorisobutyrophenone ⇌ 4-prenylphlorisobutyrophenone + Dimethylallyl diphosphate  (intracellular)
   Genes: MetaCyc_GHHM_914_MONOMER

274. MNXR55232_i
   2-Amino-4-hydroxy-6-hydroxymethyl-7,8-dihydropteridine diphosphate + 4-(β-D-ribofuranosyl)aminobenzene-5'-phosphate ⇌ 2 H(+) + diphosphate(3-) + 7,8-H2pterin-6-yl-methyl-4-(β-D-ribofuranosyl)aminobenzene 5'-phosphate  (intracellular)
   Genes: MetaCyc_GHHM_883_MONOMER

275. MNXR62071_i, EC 2.7.7.19
   ATP + messenger RNA ⇌ diphosphate(3-) + messenger RNA  (intracellular)
   Genes: MetaCyc_GHHM_864_MONOMER

276. GTP:GTP guanylyltransferase, EC 2.7.7.65
   2 diphosphate(3-) + c-di-GMP(2-) ⇌ 2 GTP  (intracellular)
   Genes: MetaCyc_GHHM_745_MONOMER

277. MNXR20176_i, EC 6.3.4.15
   a biotinylated [BCCP monomer] + diphosphate(3-) + AMP ⇌ a [biotin-carboxyl-carrier protein monomer] + ATP + biotin  (intracellular)

278. geranylgeranyl-diphosphate:geranylgeranyl-diphosphate geranylgeranyltransferase, EC 2.5.1.-, 2.5.1.99
   2 Geranylgeranyl diphosphate ⇌ 2 diphosphate(3-) + all-trans-phytoene  (intracellular)
   Genes: MetaCyc_GHHM_952_MONOMER

279. MNXR62927_i, EC 2.5.1.32
   2 trans,trans,cis-Geranylgeranyl diphosphate ⇌ 2 diphosphate(3-) + 15-cis-phytoene  (intracellular)
   Genes: MetaCyc_GHHM_952_MONOMER

280. MNXR64187_i, EC 6.2.1.5
   ADP + phosphate + succinyl-CoA ⇌ CoA + succinate(2-) + ATP  (intracellular)
   Genes: MetaCyc_GHHM_669_MONOMER or MetaCyc_GHHM_670_MONOMER

281. MNXR64188_i, EC 6.2.1.4
   H(+) + CoA + succinate(2-) + GTP ⇌ GDP(2-) + phosphate + succinyl-CoA  (intracellular)
   Genes: MetaCyc_GHHM_669_MONOMER or MetaCyc_GHHM_670_MONOMER

282. Itaconate:CoA ligase (GDP-forming), EC 6.2.1.4
   H(+) + CoA + itaconate(2-) + GTP ⇌ itaconyl-CoA(5-) + GDP(2-) + phosphate  (intracellular)
   Genes: MetaCyc_GHHM_669_MONOMER or MetaCyc_GHHM_670_MONOMER

283. MNXR63988_i, EC 1.17.4.-
   H2O + dGDP + an oxidized NrdH glutaredoxin-like protein ⇌ GDP(2-) + a reduced NrdH glutaredoxin-like protein  (intracellular)

284. MNXR62119_i, EC 1.17.4.-
   CDP + an oxidized NrdH glutaredoxin-like protein ⇌ H2O + dCDP + a reduced NrdH glutaredoxin-like protein  (intracellular)

285. MNXR63986_i, EC 1.17.4.-
   UDP + a reduced NrdH glutaredoxin-like protein ⇌ H2O + dUDP + an oxidized NrdH glutaredoxin-like protein  (intracellular)

286. MNXR63987_i, EC 1.17.4.-
   H2O + dADP + an oxidized NrdH glutaredoxin-like protein ⇌ ADP + a reduced NrdH glutaredoxin-like protein  (intracellular)

287. MNXR22349_i
   NADH(2-) + H2O ⇌ (6R)-6beta-hydroxy-1,4,5,6-tetrahydronicotinamide adenine dinucleotide  (intracellular)

288. MNXR22348_i
   NADH(2-) + H2O ⇌ (6S)-6beta-hydroxy-1,4,5,6-tetrahydronicotinamide adenine dinucleotide  (intracellular)

289. R09093
   (6R)-5,10-methylenetetrahydrofolate + H2O ⇌ formaldehyde + (6S)-5,6,7,8-tetrahydrofolate  (intracellular)

290. MNXR62026_i, EC 2.1.2.9
   (6S)-5,6,7,8-tetrahydrofolate + N-formylmethionyl-tRNA(fMet) ⇌ 10-formyltetrahydrofolate(2-) + L-methionyl-tRNA(fMet)  (intracellular)
   Genes: MetaCyc_GHHM_1160_MONOMER

291. superoxide:superoxide oxidoreductase, EC 1.15.1.1
   2 H(+) + 2 superoxide ⇌ hydrogen peroxide + dioxygen  (intracellular)
   Genes: MetaCyc_GHHM_592_MONOMER

292. MNXR61914_i, EC 1.9.3.1
   2 H2O + 4 ferricytochrome c ⇌ 4 a reduced c-type cytochrome + dioxygen  (intracellular)

293. MNXR61623_i, EC 2.8.3.9
   acetoacetate + butanoyl-CoA ⇌ butyrate + acetoacetyl-CoA  (intracellular)

294. MNXR63891_i, EC 4.1.2.5
   2-amino-3-hydroxybutanoic acid ⇌ glycine + acetaldehyde  (intracellular)
   Genes: MetaCyc_GHHM_498_MONOMER

295. MNXR20332_i, EC 5.3.3.8
   a cis-3-enoyl-CoA ⇌ a trans-2-enoyl-CoA  (intracellular)

296. MNXR37313_i
   beta-D-glucose 1-phosphate(2-) ⇌ alpha-D-glucose 1-phosphate(2-)  (intracellular)

297. D-Glucose-1-phosphate phosphohydrolase, EC 3.1.3.10
   H2O + alpha-D-glucose 1-phosphate(2-) ⇌ D-glucopyranose + phosphate  (intracellular)

298. MNXR39737_i, EC 2.4.1.1
   alpha-maltotriose + alpha-D-glucose 1-phosphate(2-) ⇌ alpha-maltotetraose + phosphate  (intracellular)

299. MNXR63884_i, EC 3.2.1.33
   H2O + limit dextrin ⇌ alpha-maltotetraose + a debranched limit dextrin  (intracellular)

300. MNXR39730_i, EC 2.4.1.25
   beta-D-glucose + alpha-maltotetraose ⇌ alpha-maltotriose + beta-maltose  (intracellular)

301. MNXR39720_i, EC 3.2.1.20
   H2O + alpha-maltotriose ⇌ beta-maltose + alpha-D-glucose  (intracellular)

302. MNXR61973_i, EC 2.4.1.1
   limit dextrin + alpha-D-glucose 1-phosphate(2-) ⇌ glycogen + phosphate  (intracellular)

303. MNXR24255_i
   beta-D-ribose ⇌ aldehydo-D-ribose  (intracellular)

304. MNXR6175_i, EC 3.2.2.3
   H2O + uridine ⇌ uracil + aldehydo-D-ribose  (intracellular)

305. MNXR5507_i, EC 3.2.2.-
   H2O + cytidine ⇌ aldehydo-D-ribose + cytosine  (intracellular)

306. MNXR24137_i, EC 3.2.2.27
   uracil + an AP(apurinic or apyrimidinic) site created by glycosylic bond cleavage ⇌ a DNA with uracil  (intracellular)
   Genes: MetaCyc_GHHM_161_MONOMER or MetaCyc_GHHM_748_MONOMER or MetaCyc_GHHM_749_MONOMER

307. MNXR61742_i, EC 3.4.11.15, 3.4.11.20, 3.4.11.21, 3.4.11.3, 3.4.11.6, 3.4.18.1, 3.4.21.-, 3.4.21.1, 3.4.21.10, 3.4.21.100, 3.4.21.102, 3.4.21.103, 3.4.21.106, 3.4.21.107, 3.4.21.108, 3.4.21.109, 3.4.21.112, 3.4.21.117, 3.4.21.118, 3.4.21.12, 3.4.21.19, 3.4.21.2, 3.4.21.20, 3.4.21.25, 3.4.21.26, 3.4.21.3, 3.4.21.34, 3.4.21.35, 3.4.21.36, 3.4.21.37, 3.4.21.39, 3.4.21.4, 3.4.21.48, 3.4.21.49, 3.4.21.50, 3.4.21.53, 3.4.21.57, 3.4.21.59, 3.4.21.61, 3.4.21.62, 3.4.21.63, 3.4.21.64, 3.4.21.65, 3.4.21.66, 3.4.21.67, 3.4.21.70, 3.4.21.71, 3.4.21.76, 3.4.21.78, 3.4.21.79, 3.4.21.80, 3.4.21.81, 3.4.21.82, 3.4.21.90, 3.4.21.91, 3.4.21.92, 3.4.21.93, 3.4.21.94, 3.4.21.96, 3.4.21.97, 3.4.21.99, 3.4.22.1, 3.4.22.10, 3.4.22.15, 3.4.22.16, 3.4.22.2, 3.4.22.25, 3.4.22.27, 3.4.22.3, 3.4.22.30, 3.4.22.31, 3.4.22.32, 3.4.22.33, 3.4.22.34, 3.4.22.35, 3.4.22.37, 3.4.22.38, 3.4.22.39, 3.4.22.41, 3.4.22.42, 3.4.22.43, 3.4.22.44, 3.4.22.46, 3.4.22.47, 3.4.22.48, 3.4.22.50, 3.4.22.51, 3.4.22.52, 3.4.22.6, 3.4.22.67, 3.4.22.7, 3.4.22.8, 3.4.23.1, 3.4.23.12, 3.4.23.16, 3.4.23.18, 3.4.23.19, 3.4.23.2, 3.4.23.20, 3.4.23.21, 3.4.23.22, 3.4.23.23, 3.4.23.24, 3.4.23.25, 3.4.23.26, 3.4.23.28, 3.4.23.29, 3.4.23.3, 3.4.23.30, 3.4.23.31, 3.4.23.32, 3.4.23.34, 3.4.23.40, 3.4.23.41, 3.4.23.42, 3.4.23.44, 3.4.23.47, 3.4.23.49, 3.4.23.5, 3.4.24.1, 3.4.24.11, 3.4.24.12, 3.4.24.15, 3.4.24.17, 3.4.24.18, 3.4.24.20, 3.4.24.21, 3.4.24.22, 3.4.24.23, 3.4.24.24, 3.4.24.25, 3.4.24.26, 3.4.24.27, 3.4.24.28, 3.4.24.29, 3.4.24.30, 3.4.24.31, 3.4.24.33, 3.4.24.34, 3.4.24.35, 3.4.24.36, 3.4.24.37, 3.4.24.38, 3.4.24.39, 3.4.24.40, 3.4.24.41, 3.4.24.42, 3.4.24.43, 3.4.24.44, 3.4.24.45, 3.4.24.46, 3.4.24.47, 3.4.24.48, 3.4.24.49, 3.4.24.50, 3.4.24.51, 3.4.24.52, 3.4.24.53, 3.4.24.54, 3.4.24.6, 3.4.24.60, 3.4.24.61, 3.4.24.62, 3.4.24.63, 3.4.24.65, 3.4.24.66, 3.4.24.67, 3.4.24.69, 3.4.24.72, 3.4.24.73, 3.4.24.74, 3.4.24.78, 3.4.24.81, 3.4.24.83, 3.4.24.85, 3.4.25.1, 5.3.4.1
   protein polypeptide chain ⇌ a peptide  (intracellular)
   Genes: MetaCyc_GHHM_474_MONOMER or MetaCyc_GHHM_165_MONOMER or MetaCyc_GHHM_1130_MONOMER or MetaCyc_GHHM_308_MONOMER

308. MNXR61741_i, EC 3.4.11.-, 3.4.11.13, 3.4.11.22, 3.4.11.23
   H2O + protein polypeptide chain ⇌ an L-amino acid + a peptide  (intracellular)
   Genes: MetaCyc_GHHM_59_MONOMER or MetaCyc_GHHM_270_MONOMER

309. MNXR61739_i, EC 3.4.11.1, 3.4.11.14, 3.4.11.16, 3.4.11.9, 3.4.16.5, 3.4.17.1, 3.4.17.18, 3.4.17.19
   H2O + a peptide ⇌ an L-amino acid + a peptide  (intracellular)
   Genes: MetaCyc_GHHM_59_MONOMER or MetaCyc_GHHM_270_MONOMER or MetaCyc_GHHM_467_MONOMER

310. MNXR61807_i, EC 3.4.24.-, 3.4.24.55, 3.4.24.76, 3.4.24.77
   H2O + protein polypeptide chain ⇌ a peptide  (intracellular)
   Genes: MetaCyc_GHHM_165_MONOMER

311. MNXR61783_i, EC 3.4.21.83, 3.4.24.16, 3.4.24.70
   oligopeptide ⇌ a peptide  (intracellular)
   Genes: MetaCyc_GHHM_165_MONOMER

312. MNXR61744_i, EC 3.4.11.18
   H2O + a protein with N-terminal methionine ⇌ L-methionine zwitterion + a peptide  (intracellular)
   Genes: MetaCyc_GHHM_970_MONOMER

313. MNXR49336_i, EC 5.2.1.8
   peptidylproline (ω = 180) ⇌ peptidylproline (ω = 0)  (intracellular)
   Genes: MetaCyc_GHHM_463_MONOMER

314. MNXR21736_i, EC 1.11.1.19
   4 H(+) + phthalate(2-) + 2,2'-disulfonyl azobenzene + 3-[(4-amino-6-chloro-1,3,5-triazin-2-yl)amino]benzenesulfonate ⇌ Reactive Blue 5 + hydrogen peroxide  (intracellular)
   Genes: MetaCyc_GHHM_347_MONOMER

315. MNXR9199_i, EC 5.4.99.22
   a pseudouridine2605 in 23S rRNA ⇌ a 23S rRNA uridine2605  (intracellular)
   Genes: MetaCyc_GHHM_453_MONOMER

316. MNXR20037_i, EC 5.3.3.14
   a cis-Δ3-decenoyl-[acp] ⇌ a trans-Δ2-decenoyl-[acp]  (intracellular)

317. MNXR2316_i, EC 6.3.3.2
   (6R)-5,10-methenyltetrahydrofolate + ADP + phosphate ⇌ (6S)-5-formyltetrahydrofolate(2-) + ATP  (intracellular)
   Genes: MetaCyc_GHHM_425_MONOMER

318. MNXR24324_i, EC 3.1.13.1
   AMP + RNase II substrate with no poly-A tail ⇌ RNase II poly-A substrate mRNA  (intracellular)
   Genes: MetaCyc_GHHM_88_MONOMER

319. Formyl-L-methionyl peptide amidohydrolase, EC 3.5.1.88
   H2O + formyl-L-methionyl peptide ⇌ H(+) + formate + methionyl peptide  (intracellular)
   Genes: MetaCyc_GHHM_1161_MONOMER

320. glycinamide ribonucleotide transformylase, EC 2.1.2.-
   H(+) + N(2)-formyl-N(1)-(5-phospho-D-ribosyl)glycinamide(2-) + ADP + phosphate ⇌ ATP + formate + N(1)-(5-phospho-D-ribosyl)glycinamide(1-)  (intracellular)
   Genes: MetaCyc_GHHM_14_MONOMER

321. GTP 7,8-8,9-dihydrolase, EC 3.5.4.16
   H2O + GTP ⇌ H(+) + formate + 7,8-dihydroneopterin 3'-triphosphate(4-)  (intracellular)
   Genes: MetaCyc_GHHM_984_MONOMER

322. MNXR24139_i, EC 3.2.2.23
   an AP(apurinic or apyrimidinic) site created by glycosylic bond cleavage ⇌ a damaged DNA (purine or pyrimidine)  (intracellular)
   Genes: MetaCyc_GHHM_80_MONOMER

323. MNXR48354_i, EC 5.4.99.12
   a tRNA pseudouridine38-40 ⇌ a tRNA uridine38-40  (intracellular)
   Genes: MetaCyc_GHHM_1159_MONOMER

324. MNXR21745_i, EC 5.4.99.24
   a 23S rRNA pseudouridine955/2504/2580 ⇌ a 23S rRNA uridine955/2504/2580  (intracellular)
   Genes: MetaCyc_GHHM_61_MONOMER

325. L-Leucyl-tRNA:protein leucyltransferase, EC 2.3.2.6
   Leu-tRNA(Leu) + protein polypeptide chain ⇌ L-leucyl-protein + polynucleotide  (intracellular)
   Genes: MetaCyc_GHHM_1129_MONOMER

326. MNXR61873_i, EC 3.1.1.29
   H2O + N-substituted aminoacyl-tRNA ⇌ an N-substituted amino acid + polynucleotide  (intracellular)
   Genes: MetaCyc_GHHM_616_MONOMER

327. MNXR63853_i
   polynucleotide ⇌ tRNA containing 5,6-dihydrouridine  (intracellular)
   Genes: MetaCyc_GHHM_836_MONOMER

328. MNXR19655_i, EC 3.1.22.4
   DNA combined with exogenous DNA to form a recombinational junction ⇌ resolution of recombinational junction formation of two intact strands  (intracellular)
   Genes: MetaCyc_GHHM_806_MONOMER or MetaCyc_GHHM_1185_MONOMER

329. MNXR63873_i, EC 2.7.7.-
   single-stranded DNA ⇌ a short RNA Segment  (intracellular)
   Genes: MetaCyc_GHHM_1086_MONOMER

330. MNXR61838_i, EC 5.99.1.3
   ATP + double-stranded DNA ⇌ a negatively supercoiled DNA + ADP + phosphate  (intracellular)
   Genes: MetaCyc_GHHM_293_MONOMER or MetaCyc_GHHM_1082_MONOMER

331. MNXR20040_i, EC 5.99.1.2
   a negatively supercoiled DNA ⇌ a relaxed DNA  (intracellular)
   Genes: MetaCyc_GHHM_494_MONOMER or MetaCyc_GHHM_544_MONOMER or MetaCyc_GHHM_619_MONOMER

332. MNXR24194_i, EC 5.99.1.-
   a DNA segment ⇌ a DNA segment in reverse orientation  (intracellular)
   Genes: MetaCyc_GHHM_73_MONOMER or MetaCyc_GHHM_257_MONOMER or MetaCyc_GHHM_259_MONOMER or MetaCyc_GHHM_260_MONOMER or MetaCyc_GHHM_863_MONOMER or MetaCyc_GHHM_879_MONOMER or MetaCyc_GHHM_1063_MONOMER

333. MNXR61974_i, EC 2.5.1.18
   H(+) + 2,4-dinitrophenyl-S-glutathione + Cl(-) ⇌ 1-chloro-2,4-dinitrobenzene + glutathione  (intracellular)
   Genes: MetaCyc_GHHM_45_MONOMER

334. MNXR20655_i, EC 1.8.4.-
   2 glutathione + an oxidized glutaredoxin ⇌ glutathione disulfide(2-) + a reduced glutaredoxin  (intracellular)

335. MNXR63158_i, EC 2.5.1.18
   glutathione + 4-hydroxynon-2-enal ⇌ 4-hydroxy-2-nonenal-glutathione conjugate  (intracellular)
   Genes: MetaCyc_GHHM_45_MONOMER

336. MNXR20437_i, EC 2.5.1.18
   glutathione + RX ⇌ HX + a glutathione-toxin conjugate  (intracellular)
   Genes: MetaCyc_GHHM_45_MONOMER

337. S-(2-Hydroxyacyl)glutathione hydrolase, EC 3.1.2.6
   H2O + S-(2-hydroxyacyl)glutathione ⇌ glutathione + 2-hydroxy carboxylate  (intracellular)
   Genes: MetaCyc_GHHM_26_MONOMER

338. MNXR19906_i, EC 3.4.21.88
   cleaved repressor LexA ⇌ repressor LexA  (intracellular)
   Genes: MetaCyc_GHHM_492_MONOMER

339. MNXR62226_i, EC 4.1.2.25
   glycolaldehyde + 2-amino-6-(hydroxymethyl)-7,8-dihydropteridin-4-ol ⇌ 7,8-dihydromonapterin  (intracellular)
   Genes: MetaCyc_GHHM_882_MONOMER

340. MNXR62348_i, EC 3.4.16.4
   a peptidoglycan dimer (meso-diaminopimelate containing) + 2 H2O ⇌ a peptidoglycan with D,D cross-links (meso-diaminopimelate containing) + 2 D-alanine zwitterion + Undecaprenyl diphosphate  (intracellular)
   Genes: MetaCyc_GHHM_695_MONOMER

341. MNXR21182_i
   4 H2O + 2 a peptidoglycan dimer (mycobacteria) ⇌ H(+) + a peptidoglycan with D,D cross-links (mycobacteria) + 4 D-alanine zwitterion + ω, mono-trans,octa-cis-decaprenyl diphosphate  (intracellular)

342. MNXR21372_i, EC 2.4.1.-
   H(+) + ω, mono-trans,octa-cis-decaprenyl diphosphate + a peptidoglycan dimer (mycobacteria) ⇌ 2 N-acetylglucosamine--N-acetylmuramyl-(pentapeptide) pyrophosphoryl-decaprenol  (intracellular)

343. MNXR62270_i, EC 2.4.1.227
   H(+) + N-acetylglucosamine--N-acetylmuramyl-(pentapeptide) pyrophosphoryl-decaprenol + UDP ⇌ N-acetylmuramoyl-pentapeptide-diphospho-decaprenol + UDP-N-acetyl-alpha-D-glucosamine(2-)  (intracellular)
   Genes: MetaCyc_GHHM_701_MONOMER

344. MNXR62269_i, EC 2.7.8.-
   UDP-N-acetylmuramoyl-L-alanyl-D-glutamyl-6-carboxy-L-lysyl-D-alanyl-D-alanine + trans,octacis-decaprenyl phosphate ⇌ N-acetylmuramoyl-pentapeptide-diphospho-decaprenol + UMP(2-)  (intracellular)
   Genes: MetaCyc_GHHM_698_MONOMER

345. MNXR37391_i, EC 2.7.8.13
   ditrans,octacis-undecaprenyl phosphate + UDP-N-acetylmuramoyl-L-alanyl-γ-D-glutamyl-L-lysyl-D-alanine ⇌ N-acetylmuramoyl-L-alanyl-γ-D-glutamyl-L-lysyl- D-alanyl-diphosphoundecaprenol + UMP(2-)  (intracellular)
   Genes: MetaCyc_GHHM_698_MONOMER

346. MNXR36198_i, EC 2.7.8.13
   UDP-N-acetylmuramoyl-L-alanyl-gamma-D-glutamyl-L-lysyl-D-alanyl-D-alanine(3-) + ditrans,octacis-undecaprenyl phosphate ⇌ undecaprenyldiphosphonato-N-acetylmuramoyl-L-alanyl-D-gamma-glutamyl-L-lysyl-D-alanyl-D-alanine + UMP(2-)  (intracellular)
   Genes: MetaCyc_GHHM_698_MONOMER

347. MNXR61538_i, EC 2.4.1.150
   H(+) + UDP + N-acetyl-β-D-glucosaminyl-1,6-β-D-galactosyl-1,4-N-acetyl-D-glucosaminyl-[glycoprotein] ⇌ UDP-N-acetyl-alpha-D-glucosamine(2-) + β-D-galactosyl-1,4-N-acetyl-β-D-glucosaminyl-[glycoprotein]  (intracellular)
   Genes: MetaCyc_GHHM_701_MONOMER

348. MNXR21181_i
   4 H2O + 2 a peptidoglycan dimer (mycobacteria) ⇌ H(+) + a peptidoglycan with L,D cross-links (mycobacteria) + 4 D-alanine zwitterion + ω, mono-trans,octa-cis-decaprenyl diphosphate  (intracellular)

349. MNXR61525_i, EC 2.4.1.129
   undecaprenyldiphosphonato-N-acetyl-(N-acetylglucosaminyl)muramoyl-L-alanyl-gamma-D-glutamyl-L-lysyl-D-alanyl-D-alanine + peptidoglycan ⇌ peptidoglycan + Undecaprenyl diphosphate  (intracellular)

350. MNXR63920_i, EC 2.4.1.129
   H(+) + a peptidoglycan dimer (meso-diaminopimelate containing) + Undecaprenyl diphosphate ⇌ 2 N-acetylmuramoyl-L-alanyl-D-glutamyl-meso-2,6-diaminopimelyl-D-alanyl-D-alanine-diphosphoundecaprenyl-N-acetylglucosamine  (intracellular)
   Genes: MetaCyc_GHHM_695_MONOMER

351. MNXR57101_i, EC 2.7.6.2
   H(+) + AMP + Thiamine diphosphate ⇌ ATP + thiamine(1+)  (intracellular)
   Genes: MetaCyc_GHHM_870_MONOMER

352. MNXR61929_i, EC 4.1.99.3
   cyclobutadipyrimidine ⇌ DNA-Adjacent-Pyrimidines  (intracellular)
   Genes: MetaCyc_GHHM_845_MONOMER

353. MNXR63871_i
   ADP + single-stranded DNA + phosphate ⇌ a supercoiled duplex DNA + ATP  (intracellular)
   Genes: MetaCyc_GHHM_514_MONOMER or MetaCyc_GHHM_639_MONOMER or MetaCyc_GHHM_824_MONOMER

354. MNXR56429_i, EC 3.1.3.3
   H(+) + serine zwitterion + phosphate ⇌ H(+) + O-phosphonatooxyserine(2-) + H2O  (intracellular)
   Genes: MetaCyc_GHHM_781_MONOMER

355. Acyl-CoA hydrolase, EC 3.1.2.18, 3.1.2.19, 3.1.2.20
   H2O + acyl-CoA ⇌ H(+) + CoA + fatty acid anion  (intracellular)
   Genes: MetaCyc_GHHM_768_MONOMER

356. MNXR62606_i, EC 3.1.1.29
   H2O + Asn-tRNA(Asn) ⇌ 2 H(+) + L-asparagine zwitterion + tRNA(Asn)  (intracellular)
   Genes: MetaCyc_GHHM_616_MONOMER

357. MNXR22733_i, EC 3.5.4.9
   5,10-methenyl-tetrahydropteroyl-[γ-Glu](n) + H2O ⇌ an N10-formyl-tetrahydrofolate  (intracellular)
   Genes: MetaCyc_GHHM_571_MONOMER

358. MNXR49556_i
   an epoxyqueuosine34 in tRNA ⇌ queuosine at position 34 of a tRNA  (intracellular)

359. MNXR20028_i, EC 4.2.99.18
   a 3'-terminal unsaturated sugar + a 5'-phosphopolynucleotide ⇌ a DNA containing abasic site  (intracellular)
   Genes: MetaCyc_GHHM_475_MONOMER

360. MNXR64198_i
   thioredoxin ⇌ thioredoxin disulfide + 2 e(-)  (intracellular)

361. 2'-Deoxyribonucleoside diphosphate:oxidized-thioredoxin 2'-oxidoreductase, EC 1.17.4.1
   thioredoxin + ribonucleoside diphosphate ⇌ thioredoxin disulfide + H2O + 2'-deoxyribonucleoside diphosphate  (intracellular)
   Genes: MetaCyc_GHHM_585_MONOMER or MetaCyc_GHHM_575_MONOMER

362. MNXR20312_i
   a protein with oxidized disulfide bonds ⇌ a protein with reduced sulfide groups  (intracellular)
   Genes: MetaCyc_GHHM_329_MONOMER

363. BIOMASS_REACTION
   glycine + L-tyrosine zwitterion + L-aspartate(1-) + L-lysinium(1+) + L-threonine zwitterion + L-isoleucine zwitterion + L-leucine zwitterion + L-valine zwitterion + L-argininium(1+) + L-asparagine zwitterion + glutamate(1-) + L-glutamine zwitterion + L-proline + L-histidine zwitterion + L-alanine zwitterion + L-serine + L-cysteine zwitterion + L-methionine zwitterion + L-phenylalanine + L-tryptophan zwitterion + AMP + GMP(3-) + CMP + UMP(2-) + dAMP + dGMP(2-) + dCMP(2-) + dTMP + glycogen + ATP → ADP + phosphate + biomass  (biomass)